Organism: Mus musculus
Category: Metabolic

Reactions and transport:
1. NADH + Dihydroxyacetone phosphate + Hydrogen Ion => NAD + Glycerol 3-phosphate; catalyst: Glycerol-3-phosphate dehydrogenase [NAD(+)], cytoplasmic (Gpd1)
2. Docosanoyl-CoA + Glycerol 3-phosphate => Coenzyme A + LPA(22:0/0:0); catalyst: Glycerol-3-phosphate acyltransferase 1, mitochondrial (Gpam)
3. Transport: LPA(22:0/0:0) [Mitochondrial Outer Membrane] => LPA(22:0/0:0) [Endoplasmic Reticulum Membrane]
4. Tridecanoyl-CoA + LPA(22:0/0:0) => Coenzyme A + PA(22:0/13:0); catalyst: 1-acyl-sn-glycerol-3-phosphate acyltransferase beta (Agpat2)
5. PA(22:0/13:0) + Water => Phosphate + DG(22:0/13:0/0:0); catalyst: Phosphatidate phosphatase LPIN1 (Lpin1)
6. Isopentadecanoyl-CoA + DG(22:0/13:0/0:0) => Coenzyme A + TG(22:0/13:0/i-15:0); catalyst: Diacylglycerol O-acyltransferase 1 (Dgat1)

Linked pathways:
Glycolysis via Dihydroxyacetone phosphate

Proteins:
Diacylglycerol O-acyltransferase 1 (Dgat1, Q9Z2A7); Glycerol-3-phosphate acyltransferase 1, mitochondrial (Gpam, Q61586); Phosphatidate phosphatase LPIN1 (Lpin1, Q91ZP3); 1-acyl-sn-glycerol-3-phosphate acyltransferase beta (Agpat2, Q8K3K7); Glycerol-3-phosphate dehydrogenase [NAD(+)], cytoplasmic (Gpd1, P13707)

Metabolites:
Coenzyme A; DG(22:0/13:0/0:0); Dihydroxyacetone phosphate; Docosanoyl-CoA; Glycerol 3-phosphate; Hydrogen Ion; Isopentadecanoyl-CoA; LPA(22:0/0:0); NAD; NADH; PA(22:0/13:0); Phosphate; TG(22:0/13:0/i-15:0); Tridecanoyl-CoA; Water

Description:
A triglyceride (TG, triacylglycerol, TAG, or triacylglyceride) is an ester derived from glycerol and three fatty acids. Triglycerides are the main constituents of body fat in humans and other animals, as well as vegetable fat. They are also present in the blood to enable the bidirectional transference of adipose fat and blood glucose from the liver, and are a major component of human skin oils (Wikipedia). De novo biosynthesis of triglycerides is also known as the phosphatidic acid pathway, and it is mainly associated with the liver and adipose tissue. All membrane-localized enzymes are coloured dark green in the image. First, dihydroxyacetone phosphate (or glycerone phosphate) from glycolysis is used by the cytosolic enzyme glycerol-3-phosphate dehydrogenase [NAD(+)] to synthesize sn-glycerol 3-phosphate. Second, the mitochondrial outer membrane enzyme glycerol-3-phosphate acyltransferase esterifies an acyl-group to the sn-1 position of sn-glycerol 3-phosphate to form 1-acyl-sn-glycerol 3-phosphate (lysophosphatidic acid or LPA). The next three steps are localized to the endoplasmic reticulum membrane. The enzyme 1-acyl-sn-glycerol-3-phosphate acyltransferase converts LPA into phosphatidic acid (1,2-diacyl-sn-glycerol 3-phosphate) by esterifying an acyl-group to the sn-2 position of the glycerol backbone. Next, magnesium-dependent phosphatidate phosphatase catalyzes the conversion of phosphatidic acid into diacylglycerol. Last, the enzyme diacylglycerol O-acyltransferase synthesizes triacylglycerol from diacylglycerol and a fatty acyl-CoA.

Pathway: De Novo Triacylglycerol Biosynthesis TG(22:0/13:0/i-15:0) (SMP0102473, PW103513)